One subsystem of KBase model GCF_000196095.1, a genome-scale metabolic model of Vibrio parahaemolyticus RIMD 2210633: 13 reactions and 16 genes.
The model file names no subsystems; reactions are grouped by the subsystem or pathway that their identifiers have in BiGG, VMH, KEGG or MetaCyc, so a group may be only a fragment of its pathway.

1. Nicotinamide ribonucleotide phosphohydrolase, EC 3.1.3.5
   H2O + Nicotinamide ribonucleotide -> Phosphate + N-Ribosylnicotinamide  (cytosol)
   Genes: ushA [VP0748] and ushA [VP1207] and VP_RS19260 [VPA0855] and VP_RS16690 [VPA0295]

2. N-Ribosylnicotinamide:orthophosphate ribosyltransferase, EC 2.4.2.1
   Phosphate + N-Ribosylnicotinamide <-> H+ + Nicotinamide + Ribose 1-phosphate  (cytosol)
   Genes: (deoD [VPA1475] and deoD [VP2433]) or VP_RS20350 [VPA1079]

3. Nicotinamide amidohydrolase, EC 3.5.1.19, 3.5.1.4
   H2O + Nicotinamide -> NH3 + Niacin  (cytosol)
   Genes: VP_RS16750 [VPA0307]

4. Nicotinate D-ribonucleoside:orthophosphate ribosyltransferase, EC 2.4.2.1
   Phosphate + Nicotinate D-ribonucleoside <-> H+ + Niacin + Ribose 1-phosphate  (cytosol)
   Genes: deoD [VPA1475] and deoD [VP2433]

5. Nicotinate D-ribonucleotide:diphosphate phosphoribosyltransferase, EC 2.4.2.11
   PPi + Nicotinate ribonucleotide <-> PRPP + Niacin  (cytosol)
   Genes: pncB [VPA0309]

6. Nicotinate-nucleotide:pyrophosphate phosphoribosyltransferase (carboxylating), EC 2.4.2.19
   H+ + PRPP + Quinolinate -> CO2 + PPi + Nicotinate ribonucleotide  (cytosol)
   Genes: nadC [VP2522]

7. Nicotinate D-ribonucleotide phosphohydrolase, EC 3.1.3.5
   H2O + Nicotinate ribonucleotide -> Phosphate + Nicotinate D-ribonucleoside  (cytosol)
   Genes: ushA [VP0748] and ushA [VP1207] and VP_RS19260 [VPA0855] and VP_RS16690 [VPA0295]

8. ATP:nicotinamide-nucleotide adenylyltransferase, EC 2.7.7.1, 2.7.7.18
   ATP + Nicotinate ribonucleotide <-> PPi + Deamido-NAD  (cytosol)
   Genes: VP_RS17210 [VPA0413]

9. deamido-NAD+:ammonia ligase (AMP-forming), EC 6.3.1.5, 6.3.5.1
   ATP + NH3 + Deamido-NAD -> NAD + PPi + AMP + 2 H+  (cytosol)
   Genes: nadE [VPA0412]

10. NADPH:NAD+ oxidoreductase (B-specific), EC 1.6.1.1, 1.6.1.2, 1.6.1.3
   NAD + NADPH <-> NADH + NADP  (cytosol)
   Genes: sthA [VP2942] or VP_RS19590 [VPA0922] or pntB [VPA0921]

11. ATP:NAD+ 2'-phosphotransferase, EC 2.7.1.23
   ATP + NAD <-> NADP + ADP + H+  (cytosol)
   Genes: nadK [VP0650]

12. L-aspartate:oxygen oxidoreductase, EC 1.4.3.16
   O2 + L-Aspartate -> H2O2 + H+ + Iminoaspartate  (cytosol)
   Genes: nadB [VP2580]

13. glycerone phosphate:iminosuccinate alkyltransferase (cyclizing), EC 2.5.1.72
   Glycerone-phosphate + Iminoaspartate -> 2 H2O + Phosphate + Quinolinate  (cytosol)
   Genes: nadA [VP1063]

Genes: nadA, ushA, VP_RS19260, VP_RS16690, nadC, VP_RS16750, VP_RS17210, deoD, VP_RS20350, sthA, VP_RS19590, pntB, pncB, nadK, nadB, nadE

Subsystem: Nicotinate and nicotinamide metabolism